One subsystem of Psychrobacter_cryohalolentis_S24_bc20_testmultiplegenomes (TheMEMOLab/SalmonMicrobialGenomeAtlas_SMGA), a genome-scale metabolic model of Psychrobacter cryohalolentis: 14 reactions and 15 genes.
The model file names no subsystems; reactions are grouped by the subsystem or pathway that their identifiers have in BiGG, VMH, KEGG or MetaCyc, so a group may be only a fragment of its pathway.

1. butanoyl CoA acetyl CoA C butanoyltransferase, EC 2.3.1.16, 2.3.1.9
   Acetyl-CoA + Butanoyl-CoA <=> CoA + 3-Oxohexanoyl-CoA  (cytosol)
   Genes: (Psychrobacter_cryohalolentis_S24_bc20__testmultiplegenomes.RAST.CDS.304 or Psychrobacter_cryohalolentis_S24_bc20__testmultiplegenomes.RAST.CDS.1682 or Psychrobacter_cryohalolentis_S24_bc20__testmultiplegenomes.RAST.CDS.2411 or Psychrobacter_cryohalolentis_S24_bc20__testmultiplegenomes.RAST.CDS.1185) or (Psychrobacter_cryohalolentis_S24_bc20__testmultiplegenomes.RAST.CDS.1682 or Psychrobacter_cryohalolentis_S24_bc20__testmultiplegenomes.RAST.CDS.1389 or Psychrobacter_cryohalolentis_S24_bc20__testmultiplegenomes.RAST.CDS.304 or Psychrobacter_cryohalolentis_S24_bc20__testmultiplegenomes.RAST.CDS.1041)

2. S hydroxyhexanoyl CoA NAD plus oxidoreductase, EC 1.1.1.211, 1.1.1.35
   NAD+ + (S)-3-Hydroxyhexanoyl-CoA <=> H+ + NADH + 3-Oxohexanoyl-CoA  (cytosol)
   Genes: Psychrobacter_cryohalolentis_S24_bc20__testmultiplegenomes.RAST.CDS.1361 or Psychrobacter_cryohalolentis_S24_bc20__testmultiplegenomes.RAST.CDS.1683 or Psychrobacter_cryohalolentis_S24_bc20__testmultiplegenomes.RAST.CDS.2412

3. Palmitoyl CoA hydrolase, EC 3.1.2.2, 3.1.2.22
   H2O + Palmitoyl-CoA (n-C16:0CoA) => H+ + CoA + Hexadecanoate (n-C16:0)  (cytosol)
   Genes: Psychrobacter_cryohalolentis_S24_bc20__testmultiplegenomes.RAST.CDS.2475

4. Octanoyl CoA acetyl CoA C acyltransferase, EC 2.3.1.16
   Acetyl-CoA + Octanoyl-CoA (n-C8:0CoA) <=> CoA + 3-Oxodecanoyl-CoA  (cytosol)
   Genes: (Psychrobacter_cryohalolentis_S24_bc20__testmultiplegenomes.RAST.CDS.2411 or Psychrobacter_cryohalolentis_S24_bc20__testmultiplegenomes.RAST.CDS.1185 or Psychrobacter_cryohalolentis_S24_bc20__testmultiplegenomes.RAST.CDS.304 or Psychrobacter_cryohalolentis_S24_bc20__testmultiplegenomes.RAST.CDS.1682) or (Psychrobacter_cryohalolentis_S24_bc20__testmultiplegenomes.RAST.CDS.2411 or Psychrobacter_cryohalolentis_S24_bc20__testmultiplegenomes.RAST.CDS.1185 or Psychrobacter_cryohalolentis_S24_bc20__testmultiplegenomes.RAST.CDS.304 or Psychrobacter_cryohalolentis_S24_bc20__testmultiplegenomes.RAST.CDS.1682)

5. myristoyl CoA acetylCoA C myristoyltransferase, EC 2.3.1.155, 2.3.1.16
   Acetyl-CoA + Tetradecanoyl-CoA (n-C14:0CoA) <=> CoA + 3-Oxohexadecanoyl-CoA  (cytosol)
   Genes: Psychrobacter_cryohalolentis_S24_bc20__testmultiplegenomes.RAST.CDS.1185 or Psychrobacter_cryohalolentis_S24_bc20__testmultiplegenomes.RAST.CDS.2411 or Psychrobacter_cryohalolentis_S24_bc20__testmultiplegenomes.RAST.CDS.1682 or Psychrobacter_cryohalolentis_S24_bc20__testmultiplegenomes.RAST.CDS.304

6. S 3 Hydroxydodecanoyl CoA hydro lyase, EC 4.2.1.17, 4.2.1.74
   (S)-3-Hydroxydodecanoyl-CoA <=> H2O + Trans-Dodec-2-enoyl-CoA  (cytosol)
   Genes: (Psychrobacter_cryohalolentis_S24_bc20__testmultiplegenomes.RAST.CDS.421 or Psychrobacter_cryohalolentis_S24_bc20__testmultiplegenomes.RAST.CDS.821 or Psychrobacter_cryohalolentis_S24_bc20__testmultiplegenomes.RAST.CDS.1361 or Psychrobacter_cryohalolentis_S24_bc20__testmultiplegenomes.RAST.CDS.1138 or Psychrobacter_cryohalolentis_S24_bc20__testmultiplegenomes.RAST.CDS.8 or Psychrobacter_cryohalolentis_S24_bc20__testmultiplegenomes.RAST.CDS.2412) or Psychrobacter_cryohalolentis_S24_bc20__testmultiplegenomes.RAST.CDS.1646

7. S 3 Hydroxyhexadecanoyl CoA hydro lyase, EC 4.2.1.17, 4.2.1.74
   (S)-3-Hydroxyhexadecanoyl-CoA <=> H2O + Trans-Hexadec-2-enoyl-CoA  (cytosol)
   Genes: (Psychrobacter_cryohalolentis_S24_bc20__testmultiplegenomes.RAST.CDS.8 or Psychrobacter_cryohalolentis_S24_bc20__testmultiplegenomes.RAST.CDS.2412 or Psychrobacter_cryohalolentis_S24_bc20__testmultiplegenomes.RAST.CDS.421 or Psychrobacter_cryohalolentis_S24_bc20__testmultiplegenomes.RAST.CDS.821 or Psychrobacter_cryohalolentis_S24_bc20__testmultiplegenomes.RAST.CDS.1361 or Psychrobacter_cryohalolentis_S24_bc20__testmultiplegenomes.RAST.CDS.1138) or Psychrobacter_cryohalolentis_S24_bc20__testmultiplegenomes.RAST.CDS.1646

8. S 3 Hydroxytetradecanoyl CoA hydro lyase, EC 4.2.1.17, 4.2.1.74
   (S)-3-Hydroxytetradecanoyl-CoA <=> H2O + Trans-Tetradec-2-enoyl-CoA  (cytosol)
   Genes: (Psychrobacter_cryohalolentis_S24_bc20__testmultiplegenomes.RAST.CDS.8 or Psychrobacter_cryohalolentis_S24_bc20__testmultiplegenomes.RAST.CDS.2412 or Psychrobacter_cryohalolentis_S24_bc20__testmultiplegenomes.RAST.CDS.421 or Psychrobacter_cryohalolentis_S24_bc20__testmultiplegenomes.RAST.CDS.821 or Psychrobacter_cryohalolentis_S24_bc20__testmultiplegenomes.RAST.CDS.1361 or Psychrobacter_cryohalolentis_S24_bc20__testmultiplegenomes.RAST.CDS.1138) or Psychrobacter_cryohalolentis_S24_bc20__testmultiplegenomes.RAST.CDS.1646

9. Decanoyl CoA acetyl CoA C acyltransferase, EC 2.3.1.16
   Acetyl-CoA + Decanoyl-CoA (n-C10:0CoA) <=> CoA + 3-Oxododecanoyl-CoA  (cytosol)
   Genes: (Psychrobacter_cryohalolentis_S24_bc20__testmultiplegenomes.RAST.CDS.1682 or Psychrobacter_cryohalolentis_S24_bc20__testmultiplegenomes.RAST.CDS.304 or Psychrobacter_cryohalolentis_S24_bc20__testmultiplegenomes.RAST.CDS.1185 or Psychrobacter_cryohalolentis_S24_bc20__testmultiplegenomes.RAST.CDS.2411) or (Psychrobacter_cryohalolentis_S24_bc20__testmultiplegenomes.RAST.CDS.1682 or Psychrobacter_cryohalolentis_S24_bc20__testmultiplegenomes.RAST.CDS.304 or Psychrobacter_cryohalolentis_S24_bc20__testmultiplegenomes.RAST.CDS.1185 or Psychrobacter_cryohalolentis_S24_bc20__testmultiplegenomes.RAST.CDS.2411)

10. S Hydroxydecanoyl CoA hydro lyase, EC 4.2.1.17, 4.2.1.74
   (S)-3-Hydroxydecanoyl-CoA <=> H2O + Trans-Dec-2-enoyl-CoA  (cytosol)
   Genes: (Psychrobacter_cryohalolentis_S24_bc20__testmultiplegenomes.RAST.CDS.2412 or Psychrobacter_cryohalolentis_S24_bc20__testmultiplegenomes.RAST.CDS.8 or Psychrobacter_cryohalolentis_S24_bc20__testmultiplegenomes.RAST.CDS.821 or Psychrobacter_cryohalolentis_S24_bc20__testmultiplegenomes.RAST.CDS.421 or Psychrobacter_cryohalolentis_S24_bc20__testmultiplegenomes.RAST.CDS.1138 or Psychrobacter_cryohalolentis_S24_bc20__testmultiplegenomes.RAST.CDS.1361) or Psychrobacter_cryohalolentis_S24_bc20__testmultiplegenomes.RAST.CDS.1646

11. S Hydroxyoctanoyl CoA hydro lyase, EC 4.2.1.17, 4.2.1.74
   (S)-3-Hydroxyoctanoyl-CoA <=> H2O + Trans-Oct-2-enoyl-CoA  (cytosol)
   Genes: (Psychrobacter_cryohalolentis_S24_bc20__testmultiplegenomes.RAST.CDS.421 or Psychrobacter_cryohalolentis_S24_bc20__testmultiplegenomes.RAST.CDS.821 or Psychrobacter_cryohalolentis_S24_bc20__testmultiplegenomes.RAST.CDS.1361 or Psychrobacter_cryohalolentis_S24_bc20__testmultiplegenomes.RAST.CDS.1138 or Psychrobacter_cryohalolentis_S24_bc20__testmultiplegenomes.RAST.CDS.8 or Psychrobacter_cryohalolentis_S24_bc20__testmultiplegenomes.RAST.CDS.2412) or Psychrobacter_cryohalolentis_S24_bc20__testmultiplegenomes.RAST.CDS.1646

12. Hexanoyl CoA acetyl CoA C acyltransferase, EC 2.3.1.16
   Acetyl-CoA + Hexanoyl-CoA (n-C6:0CoA) <=> CoA + 3-Oxooctanoyl-CoA  (cytosol)
   Genes: Psychrobacter_cryohalolentis_S24_bc20__testmultiplegenomes.RAST.CDS.1185 or Psychrobacter_cryohalolentis_S24_bc20__testmultiplegenomes.RAST.CDS.2411 or Psychrobacter_cryohalolentis_S24_bc20__testmultiplegenomes.RAST.CDS.1682 or Psychrobacter_cryohalolentis_S24_bc20__testmultiplegenomes.RAST.CDS.304

13. S Hydroxyhexanoyl CoA hydro lyase, EC 4.2.1.-, 4.2.1.17, 4.2.1.74
   (S)-3-Hydroxyhexanoyl-CoA <=> H2O + Trans-Hex-2-enoyl-CoA  (cytosol)
   Genes: Psychrobacter_cryohalolentis_S24_bc20__testmultiplegenomes.RAST.CDS.1646 or (Psychrobacter_cryohalolentis_S24_bc20__testmultiplegenomes.RAST.CDS.1138 or Psychrobacter_cryohalolentis_S24_bc20__testmultiplegenomes.RAST.CDS.1361 or Psychrobacter_cryohalolentis_S24_bc20__testmultiplegenomes.RAST.CDS.821 or Psychrobacter_cryohalolentis_S24_bc20__testmultiplegenomes.RAST.CDS.421 or Psychrobacter_cryohalolentis_S24_bc20__testmultiplegenomes.RAST.CDS.2412 or Psychrobacter_cryohalolentis_S24_bc20__testmultiplegenomes.RAST.CDS.8)

14. Lauroyl CoA acetyl CoA C acyltransferase, EC 2.3.1.16
   Acetyl-CoA + Dodecanoyl-CoA (n-C12:0CoA) <=> CoA + 3-Oxotetradecanoyl-CoA  (cytosol)
   Genes: (Psychrobacter_cryohalolentis_S24_bc20__testmultiplegenomes.RAST.CDS.1185 or Psychrobacter_cryohalolentis_S24_bc20__testmultiplegenomes.RAST.CDS.2411 or Psychrobacter_cryohalolentis_S24_bc20__testmultiplegenomes.RAST.CDS.1682 or Psychrobacter_cryohalolentis_S24_bc20__testmultiplegenomes.RAST.CDS.304) or (Psychrobacter_cryohalolentis_S24_bc20__testmultiplegenomes.RAST.CDS.1682 or Psychrobacter_cryohalolentis_S24_bc20__testmultiplegenomes.RAST.CDS.304 or Psychrobacter_cryohalolentis_S24_bc20__testmultiplegenomes.RAST.CDS.1185 or Psychrobacter_cryohalolentis_S24_bc20__testmultiplegenomes.RAST.CDS.2411)

Subsystem: Fatty acid elongation